ecoli (jotech/gapseq): FUCDEGRA-NP
Organism: an organism or community that the file does not name
4 reactions and 3 genes.

- NAD + 1,2-Ethanediol <=> H+ + NADH + Glycolaldehyde in the cytosol. 1,2-Ethanediol:NAD+ oxidoreductase (EC 1.1.1.77), encoded by NP_416948.4 or NP_417279.2 or YP_026233.1. KEGG R01781; MetaNetX MNXR107167.
- NAD + 1,2-Propanediol <=> H+ + NADH + L-Lactaldehyde in the cytosol. Propane-1,2-diol:NAD+ oxidoreductase (EC 1.1.1.77), encoded by NP_416948.4 or NP_417279.2 or YP_026233.1. KEGG R02257; MetaNetX MNXR107413.
- NAD + (2S)-propane-1,2-diol <=> H+ + NADH + L-Lactaldehyde in the cytosol. (S)-Propane-1,2-diol:NAD+ oxidoreductase (EC 1.1.1.77), encoded by NP_416948.4 or NP_417279.2 or YP_026233.1.
- NAD + (R)-1,2-Propanediol <=> H+ + NADH + D-Lactaldehyde in the cytosol. (R)-Propane-1,2-diol:NAD+ oxidoreductase (EC 1.1.1.77), encoded by NP_416948.4 or NP_417279.2 or YP_026233.1. KEGG R03080; MetaNetX MNXR95713.

Genes: NP_416948.4, NP_417279.2, YP_026233.1